Organism: Aromatoleum aromaticum
Category: Metabolite Pathway / Metabolic
Propagated by homology from SMP0631284

Summary
Phospholipids are membrane components in E. coli. The major phospholipids of E. coli are phosphatidylethanolamine, phosphatidylglycerol, and cardiolipin. All phospholipids contain sn-glycerol-3-phosphate esterified with fatty acids at the sn-1 and sn-2 positions. The reaction starts from a glycerone phosphate (dihydroxyacetone phosphate) produced in glycolysis. The glycerone phosphate is transformed into an sn-glycerol 3-phosphate (glycerol 3 phosphate) by NADPH-driven glycerol-3-phosphate dehydrogenase. sn-Glycerol 3-phosphate is transformed to a 1-acyl-sn-glycerol 3-phosphate (lysophosphatidic acid). This can be achieved by an sn-glycerol-3-phosphate acyltransferase that interacts either with a long-chain acyl-CoA or with an acyl-[acp]. The 1-acyl-sn-glycerol 3-phosphate is transformed into a 1,2-diacyl-sn-glycerol 3-phosphate (phosphatidic acid) through a 1-acylglycerol-3-phosphate O-acyltransferase. This compound is then converted into a CPD-diacylglycerol through a CTP phosphatidate cytididyltransferase. CPD-diacylglycerol can be transformed either into an L-1-phosphatidylserine or an L-1-phosphatidylglycerol-phosphate through a phosphatidylserine synthase or a phosphatidylglycerophosphate synthase, respectively. The L-1-phosphatidylserine transforms into L-1-phosphatidylethanolamine through a phosphatidylserine decarboxylase. On the other hand, L-1-phosphatidylglycerol-phosphate gets transformed into an L-1-phosphatidyl-glycerol through a phosphatidylglycerophosphatase. These 2 products combine to produce a cardiolipin and an ethanolamine. The L-1 phosphatidyl-glycerol can also interact with cardiolipin synthase resulting in a glycerol and a cardiolipin.

Pathway: Cardiolipin Biosynthesis CL(10:0(3-OH)/14:0(3-OH)/10:0(3-OH)/14:0(3-OH)) (SMP0676385)